De Novo Triacylglycerol Biosynthesis TG(18:0/18:1(11Z)/18:0) (PW170282)

Organism: Rattus norvegicus
Category: Metabolic
Propagated by homology from PW019318

Description
A triglyceride (TG, triacylglycerol, TAG, or triacylglyceride) is an ester derived from glycerol and three fatty acids. Triglycerides are the main constituents of body fat in humans and other animals, as well as vegetable fat. They are also present in the blood to enable the bidirectional transference of adipose fat and blood glucose from the liver, and are a major component of human skin oils. (Wikipedia) De novo biosynthesis of triglycerides is also known as the phosphatidic acid pathway, and it is mainly associated with the liver and adipose tissue. All membrane-localized enzymes are coloured dark green in the image. First, dihydroxyacetone phosphate (or glycerone phosphate) from glycolysis is used by the cytosolic enzyme glycerol-3-phosphate dehydrogenase [NAD(+)] to synthesize sn-glycerol 3-phosphate. Second, the mitochondrial outer membrane enzyme glycerol-3-phosphate acyltransferase esterifies an acyl-group to the sn-1 position of sn-glycerol 3-phosphate to form 1-acyl-sn-glycerol 3-phosphate (lysophosphatidic acid or LPA). The next three steps are localized to the endoplasmic reticulum membrane. The enzyme 1-acyl-sn-glycerol-3-phosphate acyltransferase converts LPA into phosphatidic acid (1,2-diacyl-sn-glycerol 3-phosphate) by esterifying an acyl-group to the sn-2 position of the glycerol backbone. Next, magnesium-dependent phosphatidate phosphatase catalyzes the conversion of phosphatidic acid into diacylglycerol. Last, the enzyme diacylglycerol O-acyltransferase synthesizes triacylglycerol from diacylglycerol and a fatty acyl-CoA.

Reactions among these elements
1. Dihydroxyacetone phosphate + NADH => Glycerol 3-phosphate + NAD; catalysed by Glycerol-3-phosphate dehydrogenase [NAD(+)], cytoplasmic
2. Stearoyl-CoA + Glycerol 3-phosphate => Coenzyme A + LysoPA(18:0/0:0); catalysed by Glycerol-3-phosphate acyltransferase (Gpat2), glycerol-3-phosphate acyltransferase
3. LysoPA(18:0/0:0) + cis-Vaccenoyl-CoA => Coenzyme A + PA(18:0/18:1(11Z)); catalysed by 1-Acyl-sn-glycerol-3-phosphate acyltransferase
4. PA(18:0/18:1(11Z)) + Water => DG(18:0/18:1(11Z)/0:0) + Phosphate; catalysed by Phosphatidate phosphatase
5. DG(18:0/18:1(11Z)/0:0) + Stearoyl-CoA => TG(18:0/18:1(11Z)/18:0) + Coenzyme A; catalysed by Diacylglycerol O-acyltransferase

Proteins
Glycerol-3-phosphate dehydrogenase [NAD(+)], cytoplasmic (Gpd1, Q5I0F4)

Metabolites
cis-Vaccenoyl-CoA; Coenzyme A; DG(18:0/18:1(11Z)/0:0); Dihydroxyacetone phosphate; Glycerol 3-phosphate; Hydrogen Ion; LysoPA(18:0/0:0); NAD; NADH; PA(18:0/18:1(11Z)); Phosphate; Stearoyl-CoA; TG(18:0/18:1(11Z)/18:0); Water